Aromatic Compounds Degradation, B Ketoadipate pathway in Geobacter sulfurreducens KN400
Subsystem of Geobacter sulfurreducens KN400 (jmcamza/biotech-strains-gems), a genome-scale metabolic model of Geobacter sulfurreducens KN400. It holds 5 reactions and 1 gene.
The model file names no subsystems; reactions are grouped by the subsystem or pathway that their identifiers have in BiGG, VMH, KEGG or MetaCyc, so a group may be only a fragment of its pathway.

reaction | equation | compartment | EC | gene rule | PMID
Protocatechuate 3 4 dioxygenase | O2 + 3,4-Dihydroxybenzoate → 2 H+ + Cis,cis-Butadiene-1,2,4-tricarboxylate | cytosol | 1.13.11.3 | - | -
MUCCY kt | H+ + Cis,cis-Butadiene-1,2,4-tricarboxylate → 4-Carboxymuconolactone | cytosol | 5.5.1.2 | - | -
4CMLCL kt | H+ + 4-Carboxymuconolactone → CO2 + 5-Oxo-4,5-dihydrofuran-2-acetate | cytosol | 4.1.1.44 | - | -
3-oxoadipate enol-lactone hydrolase | H2O + 5-Oxo-4,5-dihydrofuran-2-acetate → H+ + 3-Oxoadipate | cytosol | 3.1.1.24 | WP_010943778.1 | -
3-oxoadipate CoA-transferase | Succinyl-CoA + 3-Oxoadipate → 3-Oxoadipyl-CoA + Succinate | cytosol | 2.8.3.6 | - | -